One subsystem of 329854.497 (emmamglass/ProbioticsAndWomensHealth), a genome-scale metabolic model of Bacteroides intestinalis: 13 reactions and 14 genes.
The model file names no subsystems; reactions are grouped by the subsystem or pathway that their identifiers have in BiGG, VMH, KEGG or MetaCyc, so a group may be only a fragment of its pathway.
Gene identifiers with a prefix, such as bis:DXK01_004330, appear to be sequence matches in KEGG and can belong to other species.

- Pantoate + NADP <-> 2-Dehydropantoate + NADPH + H+ in the cytosol. (R)-Pantoate:NADP+ 2-oxidoreductase (EC 1.1.1.169), encoded by bis:DXK01_004330 or sdz:Asd1617_00381.
- H2O + 3-Methyl-2-oxobutanoate + 5-10-Methylenetetrahydrofolate <-> Tetrahydrofolate + 2-Dehydropantoate in the cytosol. 3-CH3-2-OXOBUTANOATE-OH-CH3-XFER-RXN (EC 2.1.2.11), encoded by bis:DXK01_016975.
- apo-ACP + CoA <-> Adenosine 3-5-bisphosphate + ACP in the cytosol. CoA:apo-[acyl-carrier-protein] pantetheinephosphotransferase (EC 2.7.8.-, 2.7.8.7), encoded by bzg:C4H11_13890.
- 2 Pyruvate + H+ -> ALCTT + CO2 in the cytosol. Acetolactate Synthase (EC 2.2.1.6), encoded by bis:DXK01_022225 or bis:DXK01_022230.
- NADPH + H+ + ALCTT <-> NADP + 2,3-Dihydroxy-isovalerate in the cytosol. 2,3-Dihydroxy-3-Methylbutanoate:Nadp+ Oxidoreductase (Isomerizing) (EC 1.1.1.86), encoded by bis:DXK01_022215.
- 2,3-Dihydroxy-isovalerate -> H2O + 3-Methyl-2-oxobutanoate in the cytosol. 2,3-Dihydroxy-3-methylbutanoate hydro-lyase (EC 4.2.1.9), encoded by bis:DXK01_022235.
- Pantetheine + ATP <-> Phosphopantetheine + ADP + H+ in the cytosol. ATP:pantothenate 4'-phosphotransferase (EC 2.7.1.33, 2.7.1.34), encoded by bis:DXK01_011510 or bis:DXK01_011405.
- ATP + Phosphopantetheine -> Dephospho-CoA + PPi in the cytosol. Pantetheine-Phosphate Adenylyltransferase (EC 2.7.7.3), encoded by bis:DXK01_005700.
- ATP + Dephospho-CoA -> ADP + CoA + H+ in the cytosol. Dephospho-Coa Kinase (EC 2.7.1.24), encoded by bis:DXK01_012510 or pdt:Prede_1602.
- PAN + ATP <-> 4-phosphopantothenate + ADP + H+ in the cytosol. ATP:pantothenate 4'-phosphotransferase (EC 2.7.1.33), encoded by bis:DXK01_011510 or bis:DXK01_011405.
- 4-phosphopantothenate + CTP + L-Cysteine -> PPi + CMP + 2 H+ + (R)-4'-Phosphopantothenoyl-L-cysteine in the cytosol. (R)-4'-Phosphopantothenate:L-Cysteine Ligase (EC 6.3.2.5), encoded by bis:DXK01_014340.
- N-Pantothenoylcysteine + ATP <-> (R)-4'-Phosphopantothenoyl-L-cysteine + ADP + H+ in the cytosol. ATP:pantothenate 4'-phosphotransferase (EC 2.7.1.33), encoded by bis:DXK01_011510 or bis:DXK01_011405.
- (R)-4'-Phosphopantothenoyl-L-cysteine + H+ -> CO2 + Phosphopantetheine in the cytosol. N-[(R)-4'-Phosphopantothenoyl]-L-cysteine carboxy-lyase (EC 4.1.1.36), encoded by bis:DXK01_014340.

Genes: bis:DXK01_004330, sdz:Asd1617_00381, bzg:C4H11_13890, bis:DXK01_022225, bis:DXK01_022230, bis:DXK01_011510, bis:DXK01_011405, bis:DXK01_005700, bis:DXK01_016975, bis:DXK01_022235, bis:DXK01_012510, pdt:Prede_1602, bis:DXK01_022215, bis:DXK01_014340

Subsystem: Pantothenate and CoA biosynthesis